Glycine, serine, alanine, and threonine metabolism in Staphylococcus aureus M1063
Subsystem of AGORA2 Staphylococcus aureus M1063, a genome-scale metabolic model of Staphylococcus aureus M1063, version 2.01. It holds 22 reactions and 23 genes.

- L-aspartate + ATP → 4-Phospho-L-aspartate + ADP in the cytosol. aspartate kinase, irreversible, encoded by 1158463.3.2082.peg or 1158463.3.2148.peg.
- L-Aspartate 4-semialdehyde + Nicotinamide adenine dinucleotide phosphate + hydrogenphosphate ⇌ 4-Phospho-L-aspartate + proton + Nicotinamide adenine dinucleotide phosphate - reduced in the cytosol. aspartate-semialdehyde dehydrogenase (EC 1.2.1.11), encoded by 1158463.3.2149_2.peg.
- Choline + Nicotinamide adenine dinucleotide → betaine aldehyde + proton + Nicotinamide adenine dinucleotide - reduced in the cytosol. choline dehydrogenase (EC 1.1.1.-, 1.1.1.1), encoded by U5G_RS07975.
- betaine aldehyde + Water + Nicotinamide adenine dinucleotide → glycine betaine + 2 proton + Nicotinamide adenine dinucleotide - reduced in the cytosol. betaine-aldehyde dehydrogenase (EC 1.2.1.8), encoded by U5G_RS07980.
- betaine aldehyde + Water + Nicotinamide adenine dinucleotide phosphate → glycine betaine + 2 proton + Nicotinamide adenine dinucleotide phosphate - reduced in the cytosol. betaine-aldehyde dehydrogenase (EC 1.2.1.8), encoded by U5G_RS07980.
- proton + 3-hydroxypyruvate + Nicotinamide adenine dinucleotide - reduced ⇌ D-glycerate + Nicotinamide adenine dinucleotide in the cytosol. glycerate dehydrogenase (EC 1.1.1.29), encoded by U5G_RS12875 or U5G_RS06465.
- proton + 3-hydroxypyruvate + Nicotinamide adenine dinucleotide phosphate - reduced ⇌ D-glycerate + Nicotinamide adenine dinucleotide phosphate in the cytosol. Glycerate dehydrogenase (NADP) (EC 1.1.1.79, 1.1.1.81), encoded by U5G_RS12875 or U5G_RS06465.
- L-homoserine + Nicotinamide adenine dinucleotide ⇌ L-Aspartate 4-semialdehyde + proton + Nicotinamide adenine dinucleotide - reduced in the cytosol. homoserine dehydrogenase (NADH) (EC 1.1.1.3), encoded by 1158463.3.2083.peg.
- L-homoserine + Nicotinamide adenine dinucleotide phosphate ⇌ L-Aspartate 4-semialdehyde + proton + Nicotinamide adenine dinucleotide phosphate - reduced in the cytosol. homoserine dehydrogenase (NADPH) (EC 1.1.1.3), encoded by 1158463.3.2083.peg.
- ATP + L-homoserine → ADP + proton + O-phosphonato-L-homoserine(2-) in the cytosol. homoserine kinase (EC 2.7.1.39), encoded by 1158463.3.2085_6.peg.
- Water + O-phosphonato-L-homoserine(2-) → hydrogenphosphate + L-threonine in the cytosol. Threonine Synthase (EC 4.2.3.1), encoded by 1158463.3.2084.peg.
- L-threonine → Acetaldehyde + Glycine in the cytosol. Threonine aldolase, encoded by 1158463.3.2071.peg.
- Glycine + proton + Lipoylprotein → S-Aminomethyldihydrolipoylprotein + Carbon dioxide in the cytosol. glycine-cleavage complex (EC 1.4.4.2), encoded by U5G_RS16435 or U5G_RS16440.
- S-Aminomethyldihydrolipoylprotein + 5,6,7,8-Tetrahydrofolate → Dihydrolipolprotein + 5,10-Methylenetetrahydrofolate + Ammonium in the cytosol. glycine cleavage complex (EC 2.1.2.10), encoded by U5G_RS16445 and U5G_RS12355.
- Dihydrolipolprotein + Nicotinamide adenine dinucleotide → proton + Lipoylprotein + Nicotinamide adenine dinucleotide - reduced in the cytosol. glycine-cleavage complex (EC 1.8.1.4), encoded by (U5G_RS12355 and unknown gene) or (U5G_RS16440 and U5G_RS12355 and U5G_RS16435).
- L-serine + 5,6,7,8-Tetrahydrofolate ⇌ Glycine + Water + 5,10-Methylenetetrahydrofolate in the cytosol. Glycine Hydroxymethyltransferase, Reversible (EC 2.1.2.1), encoded by 1158463.3.146.peg.
- Acetyl-CoA + Glycine → L-2-amino-3-oxobutanoic acid + Coenzyme A in the cytosol. glycine C-acetyltransferase irreversible, encoded by 1158463.3.1257_4.peg.
- Nicotinamide adenine dinucleotide + L-threonine → L-2-amino-3-oxobutanoic acid + proton + Nicotinamide adenine dinucleotide - reduced in the cytosol. L-threonine dehydrogenase (EC 1.1.1.103), encoded by 1158463.3.1260.peg.
- L-threonine → 2-Oxobutanoate + Ammonium in the cytosol. L-Threonine Deaminase (EC 4.3.1.19), encoded by 1158463.3.2192_2.peg or 1158463.3.92_3.peg.
- 3-Phospho-D-glycerate + Nicotinamide adenine dinucleotide ⇌ 3-phosphonatooxypyruvate(3-) + proton + Nicotinamide adenine dinucleotide - reduced in the cytosol. 3-Phospho-D-glycerateNAD+ 2-oxidoreductase (EC 1.1.1.95), encoded by U5G_RS17315.
- 3-phosphonatooxypyruvate(3-) + L-glutamate → 2-Oxoglutarate + O-Phospho-L-serine in the cytosol. Phosphoserine Transaminase (EC 2.6.1.52), encoded by 1158463.3.2522_3.peg.
- Water + O-Phospho-L-serine → hydrogenphosphate + L-serine in the cytosol. Phosphoserine Phosphatase (L-Serine) (EC 3.1.3.3), encoded by 1158463.3.2524_4.peg.

Genes: 1158463.3.2149_2.peg, 1158463.3.2082.peg, 1158463.3.2148.peg, U5G_RS07980, U5G_RS07975, U5G_RS16435, U5G_RS16440, U5G_RS16445, U5G_RS12355, 1158463.3.146.peg, 1158463.3.1257_4.peg, U5G_RS12875, U5G_RS06465, 1158463.3.2083.peg, 1158463.3.2085_6.peg, U5G_RS17315, 1158463.3.2522_3.peg, 1158463.3.2524_4.peg, 1158463.3.2071.peg, 1158463.3.1260.peg, 1158463.3.2192_2.peg, 1158463.3.92_3.peg, 1158463.3.2084.peg